Methionine and cysteine metabolism in Bacillus mycoides VD078
Subsystem of AGORA2 Bacillus mycoides VD078, a genome-scale metabolic model of Bacillus mycoides VD078, version 2.01. It holds 40 reactions and 81 genes.

1. 2-Hydroxy-3-keto-5-methylthiopentenyl-1-phosphate isomerase (HKMPPI), EC 5.3.2.5
   2-Hydroxy-3-keto-5-methylthiopentenyl-1-phosphate -> 2,3-diketo-5-methylthio-1-phosphopentane  (cytosol)
   Genes: III_RS07340 or WP_002167727.1

2. Acireductone Synthase (Homo Sapiens) (DKMPPD3)
   2,3-diketo-5-methylthio-1-phosphopentane + H2O -> 1,2-Dihydroxy-5-(Methylthio)Pent-1-En-3-One + H+ + phosphate  (cytosol)
   Genes: III_RS07335 or WP_002128925.1

3. Acireductone Dixoygenase 1 (Homo Sapiens) (DKMPPD2)
   1,2-Dihydroxy-5-(Methylthio)Pent-1-En-3-One + O2 -> 2-keto-4-methylthiobutyrate + Formate + H+  (cytosol)
   Genes: III_RS07325

4. 2-keto-4-methylthiobutyrate transamination (UNK3), EC 2.6.1.5, 2.6.1.57
   2-keto-4-methylthiobutyrate + L-glutamate -> 2-Oxoglutarate + L-methionine  (cytosol)
   Genes: III_RS07345

5. Methionine Adenosyltransferase (METAT), EC 2.5.1.6
   ATP + H2O + L-methionine -> S-Adenosyl-L-methionine + phosphate + Diphosphate  (cytosol)
   Genes: III_RS03820

6. Methyltransferase (5MTHCYST), EC 2.1.1.-
   5 Methyltetrahydropteroyltri L glutamate + S-Adenosyl-L-homocysteine + H+ <-> S-Adenosyl-L-methionine + Tetrahydropteroyltri L glutamate  (cytosol)
   Genes: III_RS07510

7. S-Adenosyl-L-methionine DNA cytosine-5--methyltransferase (AMETDNAMT)
   S-Adenosyl-L-methionine + DNA cytosine -> S-Adenosyl-L-homocysteine + DNA 5-methylcytosine + H+  (cytosol)
   Genes: III_RS05670

8. Adenosylhomocysteinase (AHC), EC 3.3.1.1
   S-Adenosyl-L-homocysteine + H2O <-> Adenosine + L-homocysteine  (cytosol)
   Genes: III_RS18675 or III_RS24690 or III_RS12650 or WP_002169287.1 or III_RS06225 or III_RS02250 or WP_002130738.1 or WP_033713130.1 or III_RS12655 or WP_002127870.1 or WP_002168833.1 or WP_002012695.1 or WP_002012770.1 or WP_002168763.1

9. O-Acetyl-L-homoserine acetate-lyase (AHSERL3), EC 2.5.1.49
   O-Acetyl-L-homoserine + Reduced thioredoxin + thiosulfate(2-) <-> Acetate + H+ + L-homocysteine + Sulfite + Oxidized thioredoxin  (cytosol)
   Genes: III_RS00750 or III_RS06235

10. cysteine synthase (Thiosulfate) (CYSS3r), EC 2.5.1.47
   O-Acetyl-L-serine + Reduced thioredoxin + thiosulfate(2-) <-> Acetate + L-cysteine + H+ + Sulfite + Oxidized thioredoxin  (cytosol)
   Genes: III_RS17735 or III_RS00050 or WP_002129198.1

11. Cysteine Desulfhydrase (CYSDS), EC 4.4.1.1
   L-cysteine + H2O -> Hydrogen sulfide + Ammonium + Pyruvate  (cytosol)
   Genes: III_RS05685 or (III_RS06230 or WP_002067265.1 or WP_002167464.1 or WP_002165069.1 or III_RS03050)

12. O-acetylhomoserine (thiol)-lyase (AHSERL2), EC 2.5.1.49
   O-Acetyl-L-homoserine + Hydrogen sulfide -> Acetate + H+ + L-homocysteine  (cytosol)
   Genes: 1053227.3.143.peg

13. Cystathionine Beta-Synthase (CYSTS), EC 4.2.1.22
   L-homocysteine + L-serine -> L-cystathionine + H2O  (cytosol)
   Genes: 1053227.3.10_5.peg or 1053227.3.1138_8.peg or 1053227.3.3655_5.peg

14. Cystathionine G-Lyase (CYSTGL), EC 4.4.1.1
   L-cystathionine + H2O -> 2-Oxobutanoate + L-cysteine + Ammonium  (cytosol)
   Genes: III_RS05685

15. O-Acetyl-L-homoserine succinate-lyase (adding cysteine) (METB1), EC 2.5.1.48
   O-Acetyl-L-homoserine + L-cysteine -> Acetate + L-cystathionine + H+  (cytosol)
   Genes: 1053227.3.1254.peg

16. cystathionine b-lyase (CYSTL), EC 4.4.1.8
   L-cystathionine + H2O -> L-homocysteine + Ammonium + Pyruvate  (cytosol)
   Genes: 1053227.3.1253_18.peg

17. homocysteine S-methyltransferase (HCYSMT), EC 2.1.1.10
   S-Adenosyl-L-methionine + L-homocysteine -> S-Adenosyl-L-homocysteine + H+ + L-methionine  (cytosol)
   Genes: 1053227.3.5793.peg

18. S-adenosylhomocysteine nucleosidase reversible (AHCYSNS_r), EC 3.2.2.9
   S-Adenosyl-L-homocysteine + H2O <-> Adenine + S-Ribosyl-L-homocysteine  (cytosol)
   Genes: (WP_002016571.1 or III_RS14485 or III_RS05675 or III_RS13065 or III_RS13070) and (WP_002167968.1 or III_RS13070 or III_RS05675 or III_RS14485 or III_RS13065)

19. S-ribosylhomocysteine cleavage enzyme (RHCCE), EC 4.4.1.21
   S-Ribosyl-L-homocysteine -> 4,5-dihydroxy-2,3-pentanedione + L-homocysteine  (cytosol)
   Genes: III_RS03645 or WP_001141371.1

20. Homocysteine Methyltransferase (HCYSMT2), EC 2.1.1.10
   L-homocysteine + S-Methyl-L-methionine -> H+ + 2 L-methionine  (cytosol)
   Genes: III_RS27980 or WP_002169718.1

21. methionine g lyase (METGL), EC 4.4.1.11
   H2O + L-methionine -> 2-Oxobutanoate + Methanethiol + Ammonium  (cytosol)
   Genes: WP_002168038.1

22. L-methionine methanethiol-lyase (METML)
   L-methionine <-> 2-Aminobut-2-enoate + Methanethiol  (cytosol)
   Genes: WP_002168038.1

23. L-methionine-S-oxide reductase, reversible (METSOXR1r), EC 1.8.4.13, 1.8.4.14
   L-Methionine Sulfoxide + Reduced thioredoxin <-> H2O + L-methionine + Oxidized thioredoxin  (cytosol)
   Genes: III_RS17685 or III_RS00605

24. Methionine Synthase (METS), EC 2.1.1.13
   5-Methyltetrahydrofolate + L-homocysteine -> H+ + L-methionine + 5,6,7,8-Tetrahydrofolate  (cytosol)
   Genes: 1053227.3.1256.peg

25. 5 methyltetrahydropteroyltriglutamate homocysteine S methyltransferase (MTHPTGHM), EC 2.1.1.14
   5 Methyltetrahydropteroyltri L glutamate + L-homocysteine -> L-methionine + Tetrahydropteroyltri L glutamate  (cytosol)
   Genes: 1053227.3.1517_18.peg

26. S-adenosyl-L-methionine:(S)-corytuberine N-methyltransferase (AMETNMT)
   S-Adenosyl-L-methionine + (S)-Corytuberine <-> S-Adenosyl-L-homocysteine + Magnoflorine  (cytosol)
   Genes: WP_002168897.1 or III_RS20520

27. 3-sulfolactate bisulfite-lyase (SLBSL)
   3-Sulfolactate <-> H+ + Pyruvate + Sulfite  (cytosol)
   Genes: III_RS01680 or III_RS11795 or III_RS12355 or III_RS22405 or WP_000398543.1

28. 3-Mercaptopyruvate:Cyanide Sulfurtransferase (HMR_6515), EC 2.8.1.2
   3-mercaptopyruvate + Sulfite -> Pyruvate + thiosulfate(2-)  (cytosol)
   Genes: III_RS06940 or WP_002014986.1

29. O-succinylhomoserine lyase reversible (SHSL1r), EC 4.2.99.9
   L-cysteine + O-Succinyl-L-homoserine <-> L-cystathionine + H+ + Succinate  (cytosol)
   Genes: III_RS06235 or WP_002067146.1

30. cysteine synthase (CYSS), EC 2.5.1.47
   O-Acetyl-L-serine + Hydrogen sulfide -> Acetate + L-cysteine + H+  (cytosol)
   Genes: 1053227.3.10_5.peg or 1053227.3.1138_8.peg or 1053227.3.3655_5.peg

31. O-succinylhomoserine lyase (H2S), irreversible (SHSL2), EC 4.2.99.9
   Hydrogen sulfide + O-Succinyl-L-homoserine -> H+ + L-homocysteine + Succinate  (cytosol)
   Genes: III_RS00750

32. S-adenosyl-L-methionine:S-adenosyl-L-methionine 3-amino-3-carboxypropyltransferase (AMTH3A3CPT)
   3 S-Adenosyl-L-methionine <-> 3 5-Methylthioadenosine + 4 H+ + Nicotianamine  (cytosol)
   Genes: III_RS17735 or III_RS00050 or WP_002129198.1

33. homoserine O-trans-acetylase (HSERTA), EC 2.3.1.31
   Acetyl-CoA + L-homoserine <-> O-Acetyl-L-homoserine + CoA  (cytosol)
   Genes: 1053227.3.794.peg

34. homoserine O-succinyltransferase (HSST), EC 2.3.1.46
   L-homoserine + Succinyl-CoA -> CoA + O-Succinyl-L-homoserine  (cytosol)
   Genes: 1053227.3.144.peg

35. O-succinylhomoserine lyase (elimination) (SHSL4)
   H2O + O-Succinyl-L-homoserine -> 2-Oxobutanoate + H+ + Ammonium + Succinate  (cytosol)
   Genes: WP_002067146.1 or III_RS06235

36. 3-Mercaptolactate:NAD+ Oxidoreductase (MCLOR), EC 1.1.1.27
   3-Mercaptolactate + NAD+ <-> H+ + 3-mercaptopyruvate + NADH  (cytosol)
   Genes: III_RS03235 or WP_033713146.1 or III_RS02620 or WP_002064875.1 or III_RS17305 or WP_002089250.1

37. 3-Mercaptopyruvate Sulfurtransferase (MCPST), EC 2.8.1.2
   hydrogen cyanide + 3-mercaptopyruvate -> H+ + Pyruvate + thiocyanate  (cytosol)
   Genes: WP_002014986.1 or III_RS06940

38. RE3009C
   Phosphoadenosine phosphosulfate + Reduced thioredoxin -> 2 H+ + adenosine 3,5-bismonophosphate(4-) + Sulfite + Oxidized thioredoxin  (cytosol)
   Genes: III_RS19455 and III_RS19455

39. Serine acetyltransferase (EC 2.3.1.30) (SERATi)
   Acetyl-CoA + L-serine -> O-Acetyl-L-serine + CoA  (cytosol)
   Genes: 1053227.3.1540_3.peg or 1053227.3.5312_1.peg

40. L-Serine Ammonia-Lyase Ec:4.3.1.17 (r0060)
   L-serine -> Ammonium + Pyruvate  (cytosol)
   Genes: (III_RS11660 or III_RS06825) and (III_RS06830 or III_RS11665)